One subsystem of AGORA2 Staphylococcus aureus M1198, a genome-scale metabolic model of Staphylococcus aureus M1198, version 2.01: 6 reactions and 7 genes.

- Acetyl-CoA + L-glutamate => N-acetyl-L-glutamate(2-) + CoA + H+ in the cytosol. N-acetylglutamate synthase (EC 2.3.1.1), encoded by 1158474.3.2006_19_1.peg or 1158474.3.2006_19_1.peg.
- N(2)-acetyl-L-ornithine + H2O <=> Acetate + Ornithine in the cytosol. Acetylornithine deacetylase, reversible (EC 3.5.1.14, 3.5.1.16), encoded by 1158474.3.2008.peg or 1158474.3.45_8.peg.
- Carbamoyl phosphate + Ornithine <=> L-citrulline + H+ + phosphate in the cytosol. ornithine carbamoyltransferase (EC 2.1.3.3), encoded by 1158474.3.1751_21.peg or 1158474.3.255_21.peg.
- 2-acetamido-5-oxopentanoate + NADP+ + phosphate <=> N-acetyl-L-gamma-glutamyl phosphate(3-) + H+ + NADPH in the cytosol. N-acetyl-g-glutamyl-phosphate reductase (EC 1.2.1.38), encoded by 1158474.3.2005.peg.
- L-arginine + H2O => Ornithine + Urea in the cytosol. Arginase (EC 3.5.3.1), encoded by U73_RS10550.
- S-Adenosylmethioninamine + Putrescine => 5-Methylthioadenosine + H+ + Spermidine in the cytosol. Spermidine Synthase (EC 2.5.1.16), no gene assigned.

Subsystem: Urea cycle